Inositol phosphate metabolism in an organism or community that the file does not name (part 1 of 2)
Subsystem of bigg_universe (cdanielmachado/carveme), a genome-scale metabolic model of an organism or community that the file does not name. It holds 259 reactions.
The model file names no subsystems; reactions are grouped by the subsystem or pathway that their identifiers have in BiGG, VMH, KEGG or MetaCyc, so a group may be only a fragment of its pathway.

reaction | equation | compartment | EC | gene rule | PMID
HMR 8395 | Phosphoethanolaminyl-trimannosyl-glucosaminyl-acylphosphatidylinositol (H6') + Phosphatidylethanolamine (homo sapiens) ⇌ 1,2-Diacylglycerol-Ld-Pe-Pool + (phosphoethanolaminyl-mannosyl),(phosphoethanolaminyl)-dimannosyl-glucosaminyl-acylphosphatidylinositol (H7') | endoplasmic reticulum | - | - | -
HMR 8397 | Phosphoethanolaminyl-trimannosyl-glucosaminyl-acylphosphatidylinositol (H6') + Phosphatidylethanolamine (homo sapiens) ⇌ 1,2-Diacylglycerol-Ld-Pe-Pool + (phosphoethanolaminyl-dimannosyl),(phosphoethanolaminyl)-mannosyl-glucosaminyl-acylphosphatidylinositol (H7) | endoplasmic reticulum | - | - | -
HMR 8399 | (phosphoethanolaminyl-mannosyl),(phosphoethanolaminyl)-dimannosyl-glucosaminyl-acylphosphatidylinositol (H7') + Phosphatidylethanolamine (homo sapiens) ⇌ 1,2-Diacylglycerol-Ld-Pe-Pool + Glycophosphatidylinositol (GPI) anchor precursor (3-(phosphoethanolaminyl-mannosyl)-glucosaminyl-acylphosphatidylinositol) (H8) | endoplasmic reticulum | - | - | -
D-myo-Inositol-3,4-bisphosphate 4-phosphohydrolase, nucleus | H2O + 1D-myo-Inositol 3,4-bisphosphate ⇌ 1D-myo-Inositol 3-phosphate + Phosphate | nucleus | 3.1.3.66 | - | -
Inositol-tetrakisphosphate 1-kinase | ATP + H+ + 1D-myo-Inositol 3,4,5,6-tetrakisphosphate ⇌ ADP + 1D myo Inositol 1 3 4 5 6 pentakisphosphate | cytosol | - | - | -
ATP:1D-myo-Inositol 1,4,5,6-tetrakisphosphate phosphotransferase | ATP + H+ + 1D myo Inositol 1 4 5 6 tetrakisphosphate ⇌ ADP + 1D myo Inositol 1 3 4 5 6 pentakisphosphate | cytosol | - | - | -
Inositol-pentakisphosphate 2-kinase | ATP + H+ + 1D myo Inositol 1 3 4 5 6 pentakisphosphate ⇌ ADP + Myo-Inositol hexakisphosphate | cytosol | - | - | -
Inositol-1,2,3,4,5,6-hexaphosphate 2-phosphatase | H2O + Myo-Inositol hexakisphosphate ⇌ 1D myo Inositol 1 3 4 5 6 pentakisphosphate + Phosphate | cytosol | - | - | -
Inositol-polyphosphate multikinase | 2 ATP + 1D myo Inositol 1 4 5 trisphosphate ⇌ 2 ADP + 2 H+ + 1D myo Inositol 1 3 4 5 6 pentakisphosphate | cytosol | - | - | -
Inositol-tetrakisphosphate 5-kinase | ATP + H+ + 1D-myo-Inositol 1,3,4,6-tetrakisphosphate ⇌ ADP + 1D myo Inositol 1 3 4 5 6 pentakisphosphate | cytosol | - | - | -
Inositol-1,3,4,5,6-pentakisphosphate 2-kinase | ATP + 1D myo Inositol 1 3 4 5 6 pentakisphosphate ⇌ ADP + H+ + Myo-Inositol hexakisphosphate | cytosol | - | - | -
Myo-inositol-hexakisphosphate 4-phosphohydrolase | H2O + Myo-Inositol hexakisphosphate ⇌ 2 H+ + Inositol 1,2,3,5,6-pentakisphosphate + Phosphate | cytosol | 3.1.3.26, 3.1.3.62 | - | -
5 diphosphoinositol 1 2 3 4 6 pentakisphosphate diphosphohydrolase | H2O + 5 Diphosphoinositol pentakisphosphate ⇌ H+ + Myo-Inositol hexakisphosphate + Phosphate | cytosol | 3.6.1.52 | - | -
Inositol-3,4,5,6-tetrakisphosphate 1-kinase | ATP + 1D-myo-Inositol 3,4,5,6-tetrakisphosphate ⇌ ADP + H+ + 1D myo Inositol 1 3 4 5 6 pentakisphosphate | cytosol | - | - | -
Diphosphoinositol 1 3 4 6 tetrakisphosphate diphosphohydrolase | H2O + Diphosphoinositol tetrakisphosphate C6H7O24P6 ⇌ H+ + 1D myo Inositol 1 3 4 5 6 pentakisphosphate + Phosphate | cytosol | - | - | -
Inositol-1,3,4,6-tetrakisphosphate 5-kinase, nucleus | ATP + 1D-myo-Inositol 1,3,4,6-tetrakisphosphate ⇌ ADP + H+ + 1D myo Inositol 1 3 4 5 6 pentakisphosphate | nucleus | - | - | -
ATP:1D-myo-Inositol 1,4,5,6-tetrakisphosphate phosphotransferase, nucleus | ATP + H+ + 1D myo Inositol 1 4 5 6 tetrakisphosphate ⇌ ADP + 1D myo Inositol 1 3 4 5 6 pentakisphosphate | nucleus | - | - | -
Inositol 1 3 4 5 triphosphate 6 kinase  nucleus | ATP + 1D myo Inositol 1 3 4 5 tetrakisphosphate ⇌ ADP + H+ + 1D myo Inositol 1 3 4 5 6 pentakisphosphate | nucleus | - | - | -
Inositol 1 4 5 6  tetrakisphosphate 3 kinase  nucleus | ATP + 1D myo Inositol 1 4 5 6 tetrakisphosphate ⇌ ADP + H+ + 1D myo Inositol 1 3 4 5 6 pentakisphosphate | nucleus | - | - | -
Diphosphoinositol-1,3,4,6-tetrakisphosphate diphosphohydrolase, nucleus | H2O + Diphosphoinositol tetrakisphosphate C6H7O24P6 ⇌ H+ + 1D myo Inositol 1 3 4 5 6 pentakisphosphate + Phosphate | nucleus | - | - | -
Myo Inositol 1 phosphate synthase | D-Glucose 6-phosphate ⇌ 1D-myo-Inositol 1-phosphate | cytosol | 5.5.1.4 | - | -
Inositol-1,3-bisphosphate 3-phosphatase | H2O + 1D-myo-Inositol 1,3-bisphosphate ⇌ 1D-myo-Inositol 1-phosphate + Phosphate | cytosol | 3.1.3.64 | - | -
Inositol-1,4-bisphosphate 4-phosphatase | H2O + 1D-myo-Inositol 1,4-bisphosphate ⇌ 1D-myo-Inositol 1-phosphate + Phosphate | cytosol | - | - | -
Phosphatidylinositol phospholipase C | H2O + Phosphatidylinositol (homo sapiens) ⇌ Diacylglycerol (homo sapiens) + H+ + 1D-myo-Inositol 1-phosphate | cytosol | - | - | -
Phosphatidylinositol 4,5-bisphosphate phospholipase C | H2O + Phosphatidylinositol 4,5-bisphosphate (Homo sapiens) ⇌ Diacylglycerol (homo sapiens) + H+ + 1D myo Inositol 1 4 5 trisphosphate | cytosol | - | - | -
Phosphatidylinositol 4-phosphate phospholipase C | H2O + 1-Phosphatidyl-1D-myo-inositol 4-phosphate (Homo sapiens) ⇌ Diacylglycerol (homo sapiens) + H+ + 1D-myo-Inositol 1,4-bisphosphate | cytosol | - | - | -
D-myo-Inositol-1,4,5-trisphosphate 5-phosphohydrolase | H2O + 1D myo Inositol 1 4 5 trisphosphate ⇌ 1D-myo-Inositol 1,4-bisphosphate + Phosphate | cytosol | - | - | -
D-myo-Inositol-1,4-bisphosphate 1-phosphohydrolase | H2O + 1D-myo-Inositol 1,4-bisphosphate ⇌ 1D-myo-Inositol 4-phosphate + Phosphate | cytosol | 3.1.3.57 | - | -
D-myo-Inositol-1,4-bisphosphate 1-phosphohydrolase | D myo Inositol 1 4 bisphosphate C6H10O12P2 + H2O + 2 H+ ⇌ 1D-myo-Inositol 4-phosphate + Phosphate | cytosol | - | - | -
Phosphatidylinositol-4-phosphate 3-kinase | ATP + 1D-myo-Inositol 4-phosphate ⇌ ADP + H+ + 1D-myo-Inositol 3,4-bisphosphate | cytosol | - | - | -
D-myo-Inositol 1,3,4-trisphosphate 1-phosphohydrolase | H2O + 1D-myo-Inositol 1,3,4-trisphosphate ⇌ 1D-myo-Inositol 3,4-bisphosphate + Phosphate | cytosol | 3.1.3.57 | - | -
D-myo-Inositol-3,4-bisphosphate 4-phosphohydrolase | H2O + 1D-myo-Inositol 3,4-bisphosphate ⇌ 1D-myo-Inositol 3-phosphate + Phosphate | cytosol | 3.1.3.66 | - | -
1D-myo-Inositol 3-phosphate phosphohydrolase | H2O + 1D-myo-Inositol 3-phosphate ⇌ Myo-Inositol + Phosphate | cytosol | 3.1.3.25 | - | -
Myo-inositol 3-phosphatase | H2O + 1D-myo-Inositol 3-phosphate ⇌ 2 H+ + Myo-Inositol + Phosphate | cytosol | - | - | -
1D-myo-Inositol 4-phosphate phosphohydrolase | H2O + 1D-myo-Inositol 4-phosphate ⇌ Myo-Inositol + Phosphate | cytosol | 3.1.3.25 | - | -
Myo-inositol 4-phosphatase | H2O + 1D-myo-Inositol 4-phosphate ⇌ 2 H+ + Myo-Inositol + Phosphate | cytosol | - | - | -
1D-myo-inositol-3-phosphate lyase (isomerizing) | D-Glucose 6-phosphate ⇌ 1D-myo-Inositol 3-phosphate | cytosol | 5.5.1.4 | - | -
Myo-inositol-3-phosphate synthase (g6p-A) | Alpha-D-glucose 6 phosphate ⇌ 1D-myo-Inositol 3-phosphate | cytosol | - | - | -
Myo-inositol-3-phosphate synthase (g6p-B) | Beta D glucose 6 phosphate ⇌ 1D-myo-Inositol 3-phosphate | cytosol | 5.5.1.4 | - | -
MNXR61204 | H+ + 1D-myo-Inositol 3-phosphate + UDP-N-acetyl-D-glucosamine ⇌ 1-O-(2-Acetamido-2-deoxy-alpha-D-glucopyranosyl)-1D-myo-inositol 3-phosphate + UDP | cytosol | - | - | -
Phosphatidylinositol 4-phosphate phospholipase C (C18:2,C16:0) | H2O + 1-Phosphatidyl-1D-myo-inositol 4-phosphate (homo sapiens, C18:2, C16:0) ⇌ Diacylglycerol (homo sapiens, C18:2, C16:0) + H+ + 1D-myo-Inositol 1,4-bisphosphate | cytosol | - | - | -
Phosphatidylinositol 4,5-bisphosphate phospholipase C (C18:2, C16:0) | H2O + Phosphatidylinositol 4,5-bisphosphate (homo sapiens, C18:2, C16:0) ⇌ Diacylglycerol (homo sapiens, C18:2, C16:0) + H+ + 1D myo Inositol 1 4 5 trisphosphate | cytosol | - | - | -
Phosphatidylinositol phospholipase C (C18:2,C16:0) | H2O + Phosphatidylinositol (homo sapiens, C18:2, C16:0) ⇌ Diacylglycerol (homo sapiens, C18:2, C16:0) + H+ + 1D-myo-Inositol 1-phosphate | cytosol | - | - | -
Phosphatidylinositol phospholipase C (C18:2,C18:1) | H2O + Phosphatidylinositol (homo sapiens, C18:2, C18:1) ⇌ Diacylglycerol (homo sapiens, C18:2, C18:1) + H+ + 1D-myo-Inositol 1-phosphate | cytosol | - | - | -
Phosphatidylinositol 4,5-bisphosphate phospholipase C (C18:2, C18:1) | H2O + Phosphatidylinositol 4,5-bisphosphate (homo sapiens, C18:2, C18:1) ⇌ Diacylglycerol (homo sapiens, C18:2, C18:1) + H+ + 1D myo Inositol 1 4 5 trisphosphate | cytosol | - | - | -
Phosphatidylinositol 4-phosphate phospholipase C (C18:2,C18:1) | H2O + 1-Phosphatidyl-1D-myo-inositol 4-phosphate (homo sapiens, C18:2, C18:1) ⇌ Diacylglycerol (homo sapiens, C18:2, C18:1) + H+ + 1D-myo-Inositol 1,4-bisphosphate | cytosol | - | - | -
Phosphatidylinositol 4-phosphate phospholipase C | H2O + 1-phosphatidyl-1D-myo-inositol 4-phosphate(3-) ⇌ Diglyceride + H+ + 1D-myo-Inositol 1,4-bisphosphate | cytosol | - | - | -
Phosphatidylinositol 4,5-bisphosphate phospholipase C | H2O + Phosphatidylinositol 4,5-bisphosphate ⇌ Diglyceride + H+ + 1D myo Inositol 1 4 5 trisphosphate | cytosol | - | - | -
Phosphatidylinositol phospholipase C | H2O + 1-phosphatidyl-1D-myo-inositol(1-) ⇌ Diglyceride + H+ + 1D-myo-Inositol 1-phosphate | cytosol | - | - | -
ATP:1D-myo-inositol-1,4,5-trisphosphate 6-phosphotransferase | ATP + 1D myo Inositol 1 4 5 trisphosphate ⇌ ADP + H+ + 1D myo Inositol 1 4 5 6 tetrakisphosphate | cytosol | - | - | -
Inositol-1,4,5-trisphosphate 3-kinase | ATP + 1D myo Inositol 1 4 5 trisphosphate ⇌ ADP + H+ + 1D myo Inositol 1 3 4 5 tetrakisphosphate | cytosol | - | - | -
Inositol-tetrakisphosphate 1-kinase | ATP + 1D-myo-Inositol 1,3,4-trisphosphate ⇌ ADP + H+ + 1D myo Inositol 1 3 4 5 tetrakisphosphate | cytosol | - | - | -
D-myo-Inositol 1,3,4,5-tetrakisphosphate 5-phosphohydrolase | H2O + 1D myo Inositol 1 3 4 5 tetrakisphosphate ⇌ 1D-myo-Inositol 1,3,4-trisphosphate + Phosphate | cytosol | - | - | -
Inositol-1,3,4-trisphosphate 4-phosphatase | H2O + 1D-myo-Inositol 1,3,4-trisphosphate ⇌ 1D-myo-Inositol 1,3-bisphosphate + Phosphate | cytosol | 3.1.3.66 | - | -
ATP:1D-myo-inositol-1,3,4-trisphosphate 6-phosphotransferase | ATP + 1D-myo-Inositol 1,3,4-trisphosphate ⇌ ADP + H+ + 1D-myo-Inositol 1,3,4,6-tetrakisphosphate | cytosol | 2.7.1.159 | - | -
D-myo-Inositol 1,3,4,5-tetrakisphosphate 3-phosphohydrolase | H2O + 1D myo Inositol 1 3 4 5 tetrakisphosphate ⇌ 1D myo Inositol 1 4 5 trisphosphate + Phosphate | cytosol | - | - | -
Phosphatidylinositol specific phospholipase C (20:5(5Z,8Z,11Z,14Z,17Z)/20:5(5Z,8Z,11Z,14Z,17Z)) | H2O + 1-Phosphatidyl-1D-myo-inositol 4,5-bisphosphate(20:5(5Z,8Z,11Z,14Z,17Z)/20:5(5Z,8Z,11Z,14Z,17Z)) ⇌ 1,2-Diacyl-sn-glycerol(20:5(5Z,8Z,11Z,14Z,17Z)/20:5(5Z,8Z,11Z,14Z,17Z)) + H+ + 1D myo Inositol 1 4 5 trisphosphate | cytosol | - | - | -
Phosphatidylinositol specific phospholipase C (20:5(5Z,8Z,11Z,14Z,17Z)/16:1(9Z)) | H2O + 1-Phosphatidyl-1D-myo-inositol 4,5-bisphosphate(20:5(5Z,8Z,11Z,14Z,17Z)/16:1(9Z)) ⇌ 1,2-Diacyl-sn-glycerol(20:5(5Z,8Z,11Z,14Z,17Z)/16:1(9Z)) + H+ + 1D myo Inositol 1 4 5 trisphosphate | cytosol | - | - | -
Phosphatidylinositol specific phospholipase C (20:5(5Z,8Z,11Z,14Z,17Z)/18:2(9Z,12Z)) | H2O + 1-Phosphatidyl-1D-myo-inositol 4,5-bisphosphate(20:5(5Z,8Z,11Z,14Z,17Z)/18:2(9Z,12Z)) ⇌ 1,2-Diacyl-sn-glycerol(20:5(5Z,8Z,11Z,14Z,17Z)/18:2(9Z,12Z)) + H+ + 1D myo Inositol 1 4 5 trisphosphate | cytosol | - | - | -
Phosphatidylinositol specific phospholipase C (20:5(5Z,8Z,11Z,14Z,17Z)/16:0) | H2O + 1-Phosphatidyl-1D-myo-inositol 4,5-bisphosphate(20:5(5Z,8Z,11Z,14Z,17Z)/16:0) ⇌ 1,2-Diacyl-sn-glycerol(20:5(5Z,8Z,11Z,14Z,17Z)/16:0) + H+ + 1D myo Inositol 1 4 5 trisphosphate | cytosol | - | - | -
Phosphatidylinositol specific phospholipase C (16:1(9Z)/20:5(5Z,8Z,11Z,14Z,17Z)) | H2O + 1-Phosphatidyl-1D-myo-inositol 4,5-bisphosphate(16:1(9Z)/20:5(5Z,8Z,11Z,14Z,17Z)) ⇌ 1,2-Diacyl-sn-glycerol(16:1(9Z)/20:5(5Z,8Z,11Z,14Z,17Z)) + H+ + 1D myo Inositol 1 4 5 trisphosphate | cytosol | - | - | -
Phosphatidylinositol specific phospholipase C (16:1(9Z)/16:1(9Z)) | H2O + 1-Phosphatidyl-1D-myo-inositol 4,5-bisphosphate(16:1(9Z)/16:1(9Z)) ⇌ 1,2-Diacyl-sn-glycerol (dihexadec-9-enoyl, n-C16:1) + H+ + 1D myo Inositol 1 4 5 trisphosphate | cytosol | - | - | -
Phosphatidylinositol specific phospholipase C (16:1(9Z)/18:2(9Z,12Z)) | H2O + 1-Phosphatidyl-1D-myo-inositol 4,5-bisphosphate(16:1(9Z)/18:2(9Z,12Z)) ⇌ 1,2-Diacyl-sn-glycerol(16:1(9Z)/18:2(9Z,12Z)) + H+ + 1D myo Inositol 1 4 5 trisphosphate | cytosol | - | - | -
Phosphatidylinositol specific phospholipase C (16:1(9Z)/16:0) | H2O + 1-Phosphatidyl-1D-myo-inositol 4,5-bisphosphate(16:1(9Z)/16:0) ⇌ 1,2-Diacyl-sn-glycerol(16:1(9Z)/16:0) + H+ + 1D myo Inositol 1 4 5 trisphosphate | cytosol | - | - | -
Phosphatidylinositol specific phospholipase C (18:2(9Z,12Z)/20:5(5Z,8Z,11Z,14Z,17Z)) | H2O + 1-Phosphatidyl-1D-myo-inositol 4,5-bisphosphate(18:2(9Z,12Z)/20:5(5Z,8Z,11Z,14Z,17Z)) ⇌ 1,2-Diacyl-sn-glycerol(18:2(9Z,12Z)/20:5(5Z,8Z,11Z,14Z,17Z)) + H+ + 1D myo Inositol 1 4 5 trisphosphate | cytosol | - | - | -
Phosphatidylinositol specific phospholipase C (18:2(9Z,12Z)/16:1(9Z)) | H2O + 1-Phosphatidyl-1D-myo-inositol 4,5-bisphosphate(18:2(9Z,12Z)/16:1(9Z)) ⇌ 1,2-Diacyl-sn-glycerol(18:2(9Z,12Z)/16:1(9Z)) + H+ + 1D myo Inositol 1 4 5 trisphosphate | cytosol | - | - | -
Phosphatidylinositol specific phospholipase C (18:2(9Z,12Z)/18:2(9Z,12Z)) | H2O + 1-Phosphatidyl-1D-myo-inositol 4,5-bisphosphate(18:2(9Z,12Z)/18:2(9Z,12Z)) ⇌ 1,2-Diacyl-sn-glycerol (dioctadec-9-12-dienoyl, n-C18 2) + H+ + 1D myo Inositol 1 4 5 trisphosphate | cytosol | - | - | -
Phosphatidylinositol specific phospholipase C (18:2(9Z,12Z)/16:0) | H2O + 1-Phosphatidyl-1D-myo-inositol 4,5-bisphosphate(18:2(9Z,12Z)/16:0) ⇌ 1,2-Diacyl-sn-glycerol(18:2(9Z,12Z)/16:0) + H+ + 1D myo Inositol 1 4 5 trisphosphate | cytosol | - | - | -
Phosphatidylinositol specific phospholipase C (16:0/20:5(5Z,8Z,11Z,14Z,17Z)) | H2O + 1-Phosphatidyl-1D-myo-inositol 4,5-bisphosphate(16:0/20:5(5Z,8Z,11Z,14Z,17Z)) ⇌ 1,2-Diacyl-sn-glycerol(16:0/20:5(5Z,8Z,11Z,14Z,17Z)) + H+ + 1D myo Inositol 1 4 5 trisphosphate | cytosol | - | - | -
Phosphatidylinositol specific phospholipase C (16:0/16:1(9Z)) | H2O + 1-Phosphatidyl-1D-myo-inositol 4,5-bisphosphate(16:0/16:1(9Z)) ⇌ 1,2-Diacyl-sn-glycerol(16:0/16:1(9Z)) + H+ + 1D myo Inositol 1 4 5 trisphosphate | cytosol | - | - | -
Phosphatidylinositol specific phospholipase C (16:0/18:2(9Z,12Z)) | H2O + 1-Phosphatidyl-1D-myo-inositol 4,5-bisphosphate(16:0/18:2(9Z,12Z)) ⇌ 1,2-Diacyl-sn-glycerol(16:0/18:2(9Z,12Z)) + H+ + 1D myo Inositol 1 4 5 trisphosphate | cytosol | - | - | -
Phosphatidylinositol specific phospholipase C (16:0/16:0) | H2O + 1-Phosphatidyl-1D-myo-inositol 4,5-bisphosphate(16:0/16:0) ⇌ 1,2-Diacyl-sn-glycerol (dihexadecanoyl, n-C16:0) + H+ + 1D myo Inositol 1 4 5 trisphosphate | cytosol | - | - | -
1D-myo-Inositol 3-phosphate phosphohydrolase | H2O + 1D-myo-Inositol 3-phosphate ⇌ Myo-Inositol + Phosphate | chloroplast | 3.1.3.25 | - | -
1D-myo-Inositol 3-phosphate phosphohydrolase | H2O + 1D-myo-Inositol 3-phosphate ⇌ Myo-Inositol + Phosphate | mitochondria | 3.1.3.25 | - | -
Phosphatidylinositol-4,5-bisphosphate 5-phosphatase (C16:0, C16:0) | H2O + Phosphatidylinositol 4,5-bisphosphate (homo sapiens, C16:0, C16:0) ⇌ 1-Phosphatidyl-1D-myo-inositol 4-phosphate (homo sapiens, C16:0, C16:0) + Phosphate | cytosol | - | - | -
Phosphatidylinositol-4-phosphate 4-phosphatase (C16:0,C16:0) | H2O + 1-Phosphatidyl-1D-myo-inositol 4-phosphate (homo sapiens, C16:0, C16:0) ⇌ Phosphatidylinositol (homo sapiens, C16:0, C16:0) + Phosphate | cytosol | - | - | -
Phosphatidylinositol-4,5-bisphosphate 5-phosphatase (C16:0, C18:1) | H2O + Phosphatidylinositol 4,5-bisphosphate (homo sapiens, C16:0, C18:1) ⇌ 1-Phosphatidyl-1D-myo-inositol 4-phosphate (homo sapiens, C16:0, C18:1) + Phosphate | cytosol | - | - | -
Phosphatidylinositol-4-phosphate 4-phosphatase (C16:0,C18:1) | H2O + 1-Phosphatidyl-1D-myo-inositol 4-phosphate (homo sapiens, C16:0, C18:1) ⇌ Phosphatidylinositol (homo sapiens, C16:0, C18:1) + Phosphate | cytosol | - | - | -
Phosphatidylinositol-4,5-bisphosphate 5-phosphatase (C16:0, C18:2) | H2O + Phosphatidylinositol 4,5-bisphosphate (homo sapiens, C16:0, C18:2) ⇌ 1-Phosphatidyl-1D-myo-inositol 4-phosphate (homo sapiens, C16:0, C18:2) + Phosphate | cytosol | - | - | -
Phosphatidylinositol-4-phosphate 4-phosphatase (C16:0,C18:2) | H2O + 1-Phosphatidyl-1D-myo-inositol 4-phosphate (homo sapiens, C16:0, C18:2) ⇌ Phosphatidylinositol (homo sapiens, C16:0, C18:2) + Phosphate | cytosol | - | - | -
Phosphatidylinositol-4,5-bisphosphate 5-phosphatase (C18:1, C18:1) | H2O + Phosphatidylinositol 4,5-bisphosphate (homo sapiens, C18:1, C18:1) ⇌ 1-Phosphatidyl-1D-myo-inositol 4-phosphate (homo sapiens, C18:1, C18:1) + Phosphate | cytosol | - | - | -
Phosphatidylinositol-4-phosphate 4-phosphatase (C18:1,C18:1) | H2O + 1-Phosphatidyl-1D-myo-inositol 4-phosphate (homo sapiens, C18:1, C18:1) ⇌ Phosphatidylinositol (homo sapiens, C18:1, C18:1) + Phosphate | cytosol | - | - | -
Phosphatidylinositol-4,5-bisphosphate 5-phosphatase (C18:1, C18:2) | H2O + Phosphatidylinositol 4,5-bisphosphate (homo sapiens, C18:1, C18:2) ⇌ 1-Phosphatidyl-1D-myo-inositol 4-phosphate (homo sapiens, C18:1, C18:2) + Phosphate | cytosol | - | - | -
Phosphatidylinositol-4-phosphate 4-phosphatase (C18:1,C18:2) | H2O + 1-Phosphatidyl-1D-myo-inositol 4-phosphate (homo sapiens, C18:1, C18:2) ⇌ Phosphatidylinositol (homo sapiens, C18:1, C18:2) + Phosphate | cytosol | - | - | -
Phosphatidylinositol-4,5-bisphosphate 5-phosphatase (C18:2, C16:0) | H2O + Phosphatidylinositol 4,5-bisphosphate (homo sapiens, C18:2, C16:0) ⇌ 1-Phosphatidyl-1D-myo-inositol 4-phosphate (homo sapiens, C18:2, C16:0) + Phosphate | cytosol | - | - | -
Phosphatidylinositol-4-phosphate 4-phosphatase (C18:2,C16:0) | H2O + 1-Phosphatidyl-1D-myo-inositol 4-phosphate (homo sapiens, C18:2, C16:0) ⇌ Phosphatidylinositol (homo sapiens, C18:2, C16:0) + Phosphate | cytosol | - | - | -
Phosphatidylinositol-4,5-bisphosphate 5-phosphatase (C18:2, C18:1) | H2O + Phosphatidylinositol 4,5-bisphosphate (homo sapiens, C18:2, C18:1) ⇌ 1-Phosphatidyl-1D-myo-inositol 4-phosphate (homo sapiens, C18:2, C18:1) + Phosphate | cytosol | - | - | -
Phosphatidylinositol-4-phosphate 4-phosphatase (C18:2,C18:1) | H2O + 1-Phosphatidyl-1D-myo-inositol 4-phosphate (homo sapiens, C18:2, C18:1) ⇌ Phosphatidylinositol (homo sapiens, C18:2, C18:1) + Phosphate | cytosol | - | - | -
Phosphatidylinositol 4-phosphate 3-kinase, endoplasmic reticulum | ATP + 1-Phosphatidyl-1D-myo-inositol 4-phosphate (Homo sapiens) ⇌ ADP + H+ + Phosphatidylinositol-3,4-bisphosphate (Homo sapiens) | endoplasmic reticulum | - | - | -
Phosphatidylinositol-5-phosphate 3-kinase, endoplasmic reticulum | ATP + 1-Phosphatidyl-1D-myo-inositol 5-phosphate (Homo sapiens) ⇌ ADP + H+ + Phosphatidylinositol-3,5-bisphosphate (Homo sapiens) | endoplasmic reticulum | - | - | -
Phosphatidylinositol 3-kinase, endoplasmic reticulum | ATP + Phosphatidylinositol (homo sapiens) ⇌ ADP + H+ + 1-Phosphatidyl-1D-myo-inositol 3-phosphate (Homo sapiens) | endoplasmic reticulum | - | - | -
1-phosphatidylinositol 3-kinase | ATP + 0.01 Phosphatidyl 1D myo inositol L major C4440H7924O1300P100 ⇌ ADP + H+ + 0.01 1 Phosphatidyl 1D myo inositol 3 phosphate C4440H7824O1600P200 | cytosol | - | - | -
Phosphatidylinositol 4-kinase | ATP + 0.01 Phosphatidyl 1D myo inositol L major C4440H7924O1300P100 ⇌ ADP + H+ + 0.01 1 Phosphatidyl 1D myo inositol 4 phosphate C4440H7824O1600P200 | cytosol | - | - | -
Phosphatidylinositol 4-phosphate 5-kinase | ATP + 0.01 1 Phosphatidyl 1D myo inositol 4 phosphate C4440H7824O1600P200 ⇌ ADP + H+ + 0.01 Phosphatidylinositol 4 5 bisphosphate C4440H7724O1900P300 | cytosol | - | - | -
1-phosphatidylinositol-4,5-bisphosphate phosphodiesterase | H2O + 0.01 Phosphatidylinositol 4 5 bisphosphate C4440H7724O1900P300 ⇌ 0.01 1 2 Diacylglycerol L major C3840H6924O500 + H+ + 1D myo Inositol 1 4 5 trisphosphate | cytosol | - | - | -
Inositol-1,4,5-trisphosphate 5-phosphatase | H2O + 1D myo Inositol 1 4 5 trisphosphate ⇌ D myo Inositol 1 4 bisphosphate C6H10O12P2 + Phosphate | cytosol | - | - | -
HMR 6545 | H2O + Phosphatidylinositol-3,5-bisphosphate (Homo sapiens) ⇌ 1-Phosphatidyl-1D-myo-inositol 3-phosphate (Homo sapiens) + Phosphate | cytosol | - | - | -
1-Phosphatidyl-1D-Myo-Inositol-3, 4-Bisphosphate 4-Phosphohydrolase | H2O + Phosphatidylinositol-3,4-bisphosphate (Homo sapiens) ⇌ 1-Phosphatidyl-1D-myo-inositol 3-phosphate (Homo sapiens) + Phosphate | cytosol | - | - | -
Phosphatidylinositol 3-phosphate 4-kinase | ATP + 1-Phosphatidyl-1D-myo-inositol 3-phosphate (Homo sapiens) ⇌ ADP + H+ + Phosphatidylinositol-3,4-bisphosphate (Homo sapiens) | cytosol | - | - | -
Phosphatidylinositol-3, 4, 5-Trisphosphate 3-Phosphatase | H2O + Phosphatidylinositol-3,4-bisphosphate (Homo sapiens) ⇌ 1-Phosphatidyl-1D-myo-inositol 4-phosphate (Homo sapiens) + Phosphate | cytosol | - | - | -
Phosphatidylinositol-4,5-bisphosphate 5-phosphatase | H2O + Phosphatidylinositol 4,5-bisphosphate (Homo sapiens) ⇌ 1-Phosphatidyl-1D-myo-inositol 4-phosphate (Homo sapiens) + Phosphate | cytosol | - | - | -
Phosphatidylinositol 4-phosphate 3-kinase | ATP + 1-Phosphatidyl-1D-myo-inositol 4-phosphate (Homo sapiens) ⇌ ADP + H+ + Phosphatidylinositol-3,4-bisphosphate (Homo sapiens) | cytosol | - | - | -
Phosphatidylinositol-3,4,5-trisphosphate 5-phosphatase | H2O + Phosphatidylinositol-3,4,5-trisphosphate (Homo sapiens) ⇌ Phosphatidylinositol-3,4-bisphosphate (Homo sapiens) + Phosphate | cytosol | - | - | -
Phosphatidylinositol 3,4-bisphosphate 5-kinase | ATP + Phosphatidylinositol-3,4-bisphosphate (Homo sapiens) ⇌ ADP + H+ + Phosphatidylinositol-3,4,5-trisphosphate (Homo sapiens) | cytosol | - | - | -
Phosphatidylinositol-3, 4, 5-Trisphosphate 3-Phosphatase | H2O + Phosphatidylinositol-3,4,5-trisphosphate (Homo sapiens) ⇌ Phosphatidylinositol-3,5-bisphosphate (Homo sapiens) + Phosphate | cytosol | - | - | -
1-Phosphatidylinositol-4-Phosphate 5-Kinase | ATP + Phosphatidylinositol-3,5-bisphosphate (Homo sapiens) ⇌ ADP + H+ + Phosphatidylinositol-3,4,5-trisphosphate (Homo sapiens) | cytosol | - | - | -
Phosphatidylinositol-3,4,5-trisphosphate 3-phosphatase | H2O + Phosphatidylinositol-3,4,5-trisphosphate (Homo sapiens) ⇌ Phosphatidylinositol 4,5-bisphosphate (Homo sapiens) + Phosphate | cytosol | - | - | -
Phosphatidylinositol 4,5-bisphosphate 3-kinase | ATP + Phosphatidylinositol 4,5-bisphosphate (Homo sapiens) ⇌ ADP + H+ + Phosphatidylinositol-3,4,5-trisphosphate (Homo sapiens) | cytosol | - | - | -
Phosphatidylinositol-4,5-bisphosphate 4-phosphatase | H2O + Phosphatidylinositol 4,5-bisphosphate (Homo sapiens) ⇌ 1-Phosphatidyl-1D-myo-inositol 5-phosphate (Homo sapiens) + Phosphate | cytosol | - | - | -
Phosphatidylinositol-3, 4, 5-Trisphosphate 3-Phosphatase | H2O + 1-Phosphatidyl-1D-myo-inositol 5-phosphate (Homo sapiens) ⇌ Phosphatidylinositol (homo sapiens) + Phosphate | cytosol | - | - | -
Phosphatidylinositol-3-phosphate 3-phosphatase | H2O + 1-Phosphatidyl-1D-myo-inositol 3-phosphate (Homo sapiens) ⇌ Phosphatidylinositol (homo sapiens) + Phosphate | cytosol | - | - | -
Phosphatidylinositol-4-phosphate 4-phosphatase | H2O + 1-Phosphatidyl-1D-myo-inositol 4-phosphate (Homo sapiens) ⇌ Phosphatidylinositol (homo sapiens) + Phosphate | cytosol | - | - | -
Phosphatidylinositol 3-kinase | ATP + Phosphatidylinositol (homo sapiens) ⇌ ADP + H+ + 1-Phosphatidyl-1D-myo-inositol 3-phosphate (Homo sapiens) | cytosol | - | - | -
Phosphatidylinositol 3-phosphate 5-kinase | ATP + 1-Phosphatidyl-1D-myo-inositol 3-phosphate (Homo sapiens) ⇌ ADP + H+ + Phosphatidylinositol-3,5-bisphosphate (Homo sapiens) | cytosol | - | - | -
Phosphatidylinositol-3,5-bisphosphate 3-phosphatase | H2O + Phosphatidylinositol-3,5-bisphosphate (Homo sapiens) ⇌ 1-Phosphatidyl-1D-myo-inositol 5-phosphate (Homo sapiens) + Phosphate | cytosol | - | - | -
Phosphatidylinositol-5-phosphate 3-kinase | ATP + 1-Phosphatidyl-1D-myo-inositol 5-phosphate (Homo sapiens) ⇌ ADP + H+ + Phosphatidylinositol-3,5-bisphosphate (Homo sapiens) | cytosol | - | - | -
Phosphatidylinositol-5-phosphate 4-kinase | ATP + 1-Phosphatidyl-1D-myo-inositol 5-phosphate (Homo sapiens) ⇌ ADP + H+ + Phosphatidylinositol 4,5-bisphosphate (Homo sapiens) | cytosol | - | - | -
Phosphatidylinositol 5-kinase | ATP + Phosphatidylinositol (homo sapiens) ⇌ ADP + H+ + 1-Phosphatidyl-1D-myo-inositol 5-phosphate (Homo sapiens) | cytosol | - | - | -
1-Phosphatidylinositol-4-Phosphate 5-Kinase | ATP + Phosphatidylinositol (homo sapiens) ⇌ ADP + H+ + 1-Phosphatidyl-1D-myo-inositol 5-phosphate (Homo sapiens) | golgi apparatus | - | - | -
Phosphatidylinositol-3, 4, 5-Trisphosphate 3-Phosphatase | H2O + 1-Phosphatidyl-1D-myo-inositol 5-phosphate (Homo sapiens) ⇌ Phosphatidylinositol (homo sapiens) + Phosphate | golgi apparatus | - | - | -
D-myo-Inositol 1,3,4,5-tetrakisphosphate 5-phosphohydrolase, nucleus | H2O + 1D myo Inositol 1 3 4 5 tetrakisphosphate ⇌ 1D-myo-Inositol 1,3,4-trisphosphate + Phosphate | nucleus | - | - | -
Inositol 1 4 5 triphosphate 6 kinase  nucleus | ATP + 1D myo Inositol 1 4 5 trisphosphate ⇌ ADP + H+ + 1D myo Inositol 1 4 5 6 tetrakisphosphate | nucleus | - | - | -
Inositol 1 4 5 trisphosphate 3 kinase  nucleus | ATP + 1D myo Inositol 1 4 5 trisphosphate ⇌ ADP + H+ + 1D myo Inositol 1 3 4 5 tetrakisphosphate | nucleus | - | - | -
Inositol hexakisphosphate kinase, nuclear | ATP + Myo-Inositol hexakisphosphate ⇌ ADP + 5 Diphosphoinositol pentakisphosphate | nucleus | 2.7.4.21 | - | -
5-diphosphoinositol-1,2,3,4,6-pentakisphosphate diphosphohydrolase, nuclear | H2O + 5 Diphosphoinositol pentakisphosphate ⇌ H+ + Myo-Inositol hexakisphosphate + Phosphate | nucleus | 3.6.1.52 | - | -
D-myo-Inositol-1,4,5-trisphosphate 5-phosphohydrolase, nucleus | H2O + 1D myo Inositol 1 4 5 trisphosphate ⇌ 1D-myo-Inositol 1,4-bisphosphate + Phosphate | nucleus | - | - | -
Phosphatidylinositol 4-phosphate phospholipase C, nucleus | H2O + 1-Phosphatidyl-1D-myo-inositol 4-phosphate (Homo sapiens) ⇌ Diacylglycerol (homo sapiens) + H+ + 1D-myo-Inositol 1,4-bisphosphate | nucleus | - | - | -
Phosphatidylinositol 4,5-bisphosphate phospholipase C, nucleus | H2O + Phosphatidylinositol 4,5-bisphosphate (Homo sapiens) ⇌ Diacylglycerol (homo sapiens) + H+ + 1D myo Inositol 1 4 5 trisphosphate | nucleus | - | - | -
Phosphatidylinositol phospholipase C, nucleus | H2O + Phosphatidylinositol (homo sapiens) ⇌ Diacylglycerol (homo sapiens) + H+ + 1D-myo-Inositol 1-phosphate | nucleus | - | - | -
Phosphatidylinositol phospholipase C, nucleus | H2O + 1-phosphatidyl-1D-myo-inositol(1-) ⇌ Diglyceride + H+ + 1D-myo-Inositol 1-phosphate | nucleus | - | - | -
Phosphatidylinositol 4,5-bisphosphate phospholipase C, nucleus | H2O + Phosphatidylinositol 4,5-bisphosphate ⇌ Diglyceride + H+ + 1D myo Inositol 1 4 5 trisphosphate | nucleus | - | - | -
Phosphatidylinositol 4-phosphate phospholipase C, nucleus | H2O + 1-phosphatidyl-1D-myo-inositol 4-phosphate(3-) ⇌ Diglyceride + H+ + 1D-myo-Inositol 1,4-bisphosphate | nucleus | - | - | -
Phosphatidylinositol-3,4,5-trisphosphate 3-phosphatase | H2O + 1-phosphatidyl-1D-myo-inositol 3,4,5-trisphosphate(7-) ⇌ Phosphatidylinositol 4,5-bisphosphate + Phosphate | cytosol | 3.1.3.67 | - | -
Phosphatidylinositol 4,5-bisphosphate 3-kinase | ATP + Phosphatidylinositol 4,5-bisphosphate ⇌ ADP + H+ + 1-phosphatidyl-1D-myo-inositol 3,4,5-trisphosphate(7-) | cytosol | 2.7.1.153 | - | -
Phosphatidylinositol-3,4,5-trisphosphate 5-phosphatase | H2O + 1-phosphatidyl-1D-myo-inositol 3,4,5-trisphosphate(7-) ⇌ 1-phosphatidyl-1D-myo-inositol 3,4-bisphosphate(5-) + Phosphate | cytosol | 3.1.3.36, 3.1.3.86 | - | -
Phosphatidylinositol-3,4-bisphosphate 3-phosphatase | H2O + 1-phosphatidyl-1D-myo-inositol 3,4-bisphosphate(5-) ⇌ 1-phosphatidyl-1D-myo-inositol 4-phosphate(3-) + Phosphate | cytosol | 3.1.3.64, 3.1.3.67 | - | -